Fatty acid metabolism - Citrus sinensis (Valencia orange)
KEGG pathway cit01212
Organism: Citrus sinensis (Valencia orange) (Eukaryotes > Plants > Eudicots > Rue family)
Genes are placed on KEGG's reference pathway by orthology. The organism may not use every step.
Class: Pathway map

Fatty acid biosynthesis, elongation (module M00083, complete in this genome):
Step 1: Acetyl-[acyl-carrier protein] + Malonyl-[acyl-carrier protein] => Acetoacetyl-[acp]. Acetyl-[acyl-carrier protein] + Malonyl-[acyl-carrier protein] <=> Acetoacetyl-[acp] + CO2 + Acyl-carrier protein (R04355, EC 2.3.1.179). Catalysed by 3-oxoacyl-[acyl-carrier-protein] synthase II: 102612001, 102612906, 102613499, 102621824, 102626302, 102627645, 102630499.
Step 2: Acetoacetyl-[acp] => (3R)-3-Hydroxybutanoyl-[acyl-carrier protein]. (3R)-3-Hydroxybutanoyl-[acyl-carrier protein] + NADP+ <=> Acetoacetyl-[acp] + NADPH + H+ (R04533, EC 1.1.1.100). Catalysed by 3-oxoacyl-[acyl-carrier protein] reductase: 102615814, 102616110, 102617700.
Step 3: (3R)-3-Hydroxybutanoyl-[acyl-carrier protein] => But-2-enoyl-[acyl-carrier protein]. (3R)-3-Hydroxybutanoyl-[acyl-carrier protein] <=> But-2-enoyl-[acyl-carrier protein] + H2O (R04428, EC 4.2.1.59). Catalysed by 3-hydroxyacyl-[acyl-carrier-protein] dehydratase: 102623523.
Step 4: But-2-enoyl-[acyl-carrier protein] => Butyryl-[acp]. Butyryl-[acp] + NAD+ <=> But-2-enoyl-[acyl-carrier protein] + NADH + H+ (R04429, EC 1.3.1.9). Catalysed by enoyl-[acyl-carrier protein] reductase I: 102609936. Alternatively: Butyryl-[acp] + NADP+ <=> But-2-enoyl-[acyl-carrier protein] + NADPH + H+ (R04430, EC 1.3.1.10, 1.3.1.-). Catalysed by enoyl-[acyl-carrier protein] reductase I: 102609936; mitochondrial enoyl-[acyl-carrier protein] reductase / trans-2-enoyl-CoA reductase: 102609695.
Step 5: Butyryl-[acp] + Malonyl-[acyl-carrier protein] => 3-Oxohexanoyl-[acp]. Butyryl-[acp] + Malonyl-[acyl-carrier protein] <=> 3-Oxohexanoyl-[acp] + CO2 + Acyl-carrier protein (R04952, EC 2.3.1.179). Catalysed by 3-oxoacyl-[acyl-carrier-protein] synthase II: 102612001, 102612906, 102613499, 102621824, 102626302, 102627645, 102630499.
Step 6: 3-Oxohexanoyl-[acp] => (3R)-3-Hydroxyhexanoyl-[acyl-carrier protein]. (3R)-3-Hydroxyhexanoyl-[acyl-carrier protein] + NADP+ <=> 3-Oxohexanoyl-[acp] + NADPH + H+ (R04953, EC 1.1.1.100). Catalysed by 3-oxoacyl-[acyl-carrier protein] reductase: 102615814, 102616110, 102617700.
Step 7: (3R)-3-Hydroxyhexanoyl-[acyl-carrier protein] => trans-Hex-2-enoyl-[acp]. (3R)-3-Hydroxyhexanoyl-[acyl-carrier protein] <=> trans-Hex-2-enoyl-[acp] + H2O (R04954, EC 4.2.1.59). Catalysed by 3-hydroxyacyl-[acyl-carrier-protein] dehydratase: 102623523.
Step 8: trans-Hex-2-enoyl-[acp] => Hexanoyl-[acp]. Hexanoyl-[acp] + NAD+ <=> trans-Hex-2-enoyl-[acp] + NADH + H+ (R04955, EC 1.3.1.9). Catalysed by enoyl-[acyl-carrier protein] reductase I: 102609936. Alternatively: Hexanoyl-[acp] + NADP+ <=> trans-Hex-2-enoyl-[acp] + NADPH + H+ (R04956, EC 1.3.1.10, 1.3.1.-). Catalysed by enoyl-[acyl-carrier protein] reductase I: 102609936; mitochondrial enoyl-[acyl-carrier protein] reductase / trans-2-enoyl-CoA reductase: 102609695.
Step 9: Hexanoyl-[acp] + Malonyl-[acyl-carrier protein] => 3-Oxooctanoyl-[acp]. Hexanoyl-[acp] + Malonyl-[acyl-carrier protein] <=> 3-Oxooctanoyl-[acp] + CO2 + Acyl-carrier protein (R04957, EC 2.3.1.179). Catalysed by 3-oxoacyl-[acyl-carrier-protein] synthase II: 102612001, 102612906, 102613499, 102621824, 102626302, 102627645, 102630499.
Step 10: 3-Oxooctanoyl-[acp] => (3R)-3-Hydroxyoctanoyl-[acyl-carrier protein]. (3R)-3-Hydroxyoctanoyl-[acyl-carrier protein] + NADP+ <=> 3-Oxooctanoyl-[acp] + NADPH + H+ (R04536, EC 1.1.1.100). Catalysed by 3-oxoacyl-[acyl-carrier protein] reductase: 102615814, 102616110, 102617700.
Step 11: (3R)-3-Hydroxyoctanoyl-[acyl-carrier protein] => trans-Oct-2-enoyl-[acp]. (3R)-3-Hydroxyoctanoyl-[acyl-carrier protein] <=> trans-Oct-2-enoyl-[acp] + H2O (R04537, EC 4.2.1.59). Catalysed by 3-hydroxyacyl-[acyl-carrier-protein] dehydratase: 102623523.
Step 12: trans-Oct-2-enoyl-[acp] => Octanoyl-[acp]. Octanoyl-[acp] + NAD+ <=> trans-Oct-2-enoyl-[acp] + NADH + H+ (R04958, EC 1.3.1.9). Catalysed by enoyl-[acyl-carrier protein] reductase I: 102609936. Alternatively: Octanoyl-[acp] + NADP+ <=> trans-Oct-2-enoyl-[acp] + NADPH + H+ (R04959, EC 1.3.1.10, 1.3.1.-). Catalysed by enoyl-[acyl-carrier protein] reductase I: 102609936; mitochondrial enoyl-[acyl-carrier protein] reductase / trans-2-enoyl-CoA reductase: 102609695.
Step 13: Octanoyl-[acp] + Malonyl-[acyl-carrier protein] => 3-Oxodecanoyl-[acp]. Octanoyl-[acp] + Malonyl-[acyl-carrier protein] <=> 3-Oxodecanoyl-[acp] + CO2 + Acyl-carrier protein (R04960, EC 2.3.1.179). Catalysed by 3-oxoacyl-[acyl-carrier-protein] synthase II: 102612001, 102612906, 102613499, 102621824, 102626302, 102627645, 102630499.
Step 14: 3-Oxodecanoyl-[acp] => (3R)-3-Hydroxydecanoyl-[acyl-carrier protein]. (3R)-3-Hydroxydecanoyl-[acyl-carrier protein] + NADP+ <=> 3-Oxodecanoyl-[acp] + NADPH (R04534, EC 1.1.1.100). Catalysed by 3-oxoacyl-[acyl-carrier protein] reductase: 102615814, 102616110, 102617700.
Step 15: (3R)-3-Hydroxydecanoyl-[acyl-carrier protein] => trans-Dec-2-enoyl-[acp]. (3R)-3-Hydroxydecanoyl-[acyl-carrier protein] <=> trans-Dec-2-enoyl-[acp] + H2O (R04535, EC 4.2.1.59). Catalysed by 3-hydroxyacyl-[acyl-carrier-protein] dehydratase: 102623523.
Step 16: trans-Dec-2-enoyl-[acp] => Decanoyl-[acp]. Decanoyl-[acp] + NAD+ <=> trans-Dec-2-enoyl-[acp] + NADH + H+ (R04961, EC 1.3.1.9). Catalysed by enoyl-[acyl-carrier protein] reductase I: 102609936. Alternatively: Decanoyl-[acp] + NADP+ <=> trans-Dec-2-enoyl-[acp] + NADPH + H+ (R04962, EC 1.3.1.10, 1.3.1.-). Catalysed by enoyl-[acyl-carrier protein] reductase I: 102609936; mitochondrial enoyl-[acyl-carrier protein] reductase / trans-2-enoyl-CoA reductase: 102609695.
Step 17: Decanoyl-[acp] + Malonyl-[acyl-carrier protein] => 3-Oxododecanoyl-[acp]. Decanoyl-[acp] + Malonyl-[acyl-carrier protein] <=> 3-Oxododecanoyl-[acp] + CO2 + Acyl-carrier protein (R04963, EC 2.3.1.179). Catalysed by 3-oxoacyl-[acyl-carrier-protein] synthase II: 102612001, 102612906, 102613499, 102621824, 102626302, 102627645, 102630499.
Step 18: 3-Oxododecanoyl-[acp] => (3R)-3-Hydroxydodecanoyl-[acyl-carrier protein]. (3R)-3-Hydroxydodecanoyl-[acyl-carrier protein] + NADP+ <=> 3-Oxododecanoyl-[acp] + NADPH + H+ (R04964, EC 1.1.1.100). Catalysed by 3-oxoacyl-[acyl-carrier protein] reductase: 102615814, 102616110, 102617700.
Step 19: (3R)-3-Hydroxydodecanoyl-[acyl-carrier protein] => trans-Dodec-2-enoyl-[acp]. (3R)-3-Hydroxydodecanoyl-[acyl-carrier protein] <=> trans-Dodec-2-enoyl-[acp] + H2O (R04965, EC 4.2.1.59). Catalysed by 3-hydroxyacyl-[acyl-carrier-protein] dehydratase: 102623523.
Step 20: trans-Dodec-2-enoyl-[acp] => Dodecanoyl-[acyl-carrier protein]. Dodecanoyl-[acyl-carrier protein] + NAD+ <=> trans-Dodec-2-enoyl-[acp] + NADH + H+ (R04724, EC 1.3.1.9). Catalysed by enoyl-[acyl-carrier protein] reductase I: 102609936. Alternatively: Dodecanoyl-[acyl-carrier protein] + NADP+ <=> trans-Dodec-2-enoyl-[acp] + NADPH + H+ (R04725, EC 1.3.1.10, 1.3.1.-). Catalysed by enoyl-[acyl-carrier protein] reductase I: 102609936; mitochondrial enoyl-[acyl-carrier protein] reductase / trans-2-enoyl-CoA reductase: 102609695.
Step 21: Dodecanoyl-[acyl-carrier protein] + Malonyl-[acyl-carrier protein] => 3-Oxotetradecanoyl-[acp]. Dodecanoyl-[acyl-carrier protein] + Malonyl-[acyl-carrier protein] <=> 3-Oxotetradecanoyl-[acp] + CO2 + Acyl-carrier protein (R04726, EC 2.3.1.179). Catalysed by 3-oxoacyl-[acyl-carrier-protein] synthase II: 102612001, 102612906, 102613499, 102621824, 102626302, 102627645, 102630499.
Step 22: 3-Oxotetradecanoyl-[acp] => (3R)-3-Hydroxytetradecanoyl-[acyl-carrier protein]. (3R)-3-Hydroxytetradecanoyl-[acyl-carrier protein] + NADP+ <=> 3-Oxotetradecanoyl-[acp] + NADPH + H+ (R04566, EC 1.1.1.100). Catalysed by 3-oxoacyl-[acyl-carrier protein] reductase: 102615814, 102616110, 102617700.
Step 23: (3R)-3-Hydroxytetradecanoyl-[acyl-carrier protein] => trans-Tetradec-2-enoyl-[acp]. (3R)-3-Hydroxytetradecanoyl-[acyl-carrier protein] <=> trans-Tetradec-2-enoyl-[acp] + H2O (R04568, EC 4.2.1.59). Catalysed by 3-hydroxyacyl-[acyl-carrier-protein] dehydratase: 102623523.
Step 24: trans-Tetradec-2-enoyl-[acp] => Tetradecanoyl-[acp]. Tetradecanoyl-[acp] + NAD+ <=> trans-Tetradec-2-enoyl-[acp] + NADH + H+ (R04966, EC 1.3.1.9). Catalysed by enoyl-[acyl-carrier protein] reductase I: 102609936. Alternatively: Tetradecanoyl-[acp] + NADP+ <=> trans-Tetradec-2-enoyl-[acp] + NADPH + H+ (R04967, EC 1.3.1.10, 1.3.1.-). Catalysed by enoyl-[acyl-carrier protein] reductase I: 102609936; mitochondrial enoyl-[acyl-carrier protein] reductase / trans-2-enoyl-CoA reductase: 102609695.
Step 25: Tetradecanoyl-[acp] + Malonyl-[acyl-carrier protein] => 3-Oxohexadecanoyl-[acp]. Tetradecanoyl-[acp] + Malonyl-[acyl-carrier protein] <=> 3-Oxohexadecanoyl-[acp] + CO2 + Acyl-carrier protein (R04968, EC 2.3.1.179). Catalysed by 3-oxoacyl-[acyl-carrier-protein] synthase II: 102612001, 102612906, 102613499, 102621824, 102626302, 102627645, 102630499.
Step 26: 3-Oxohexadecanoyl-[acp] => (3R)-3-Hydroxypalmitoyl-[acyl-carrier protein]. (3R)-3-Hydroxypalmitoyl-[acyl-carrier protein] + NADP+ <=> 3-Oxohexadecanoyl-[acp] + NADPH + H+ (R04543, EC 1.1.1.100). Catalysed by 3-oxoacyl-[acyl-carrier protein] reductase: 102615814, 102616110, 102617700.
Step 27: (3R)-3-Hydroxypalmitoyl-[acyl-carrier protein] => trans-Hexadec-2-enoyl-[acp]. (3R)-3-Hydroxypalmitoyl-[acyl-carrier protein] <=> trans-Hexadec-2-enoyl-[acp] + H2O (R04544, EC 4.2.1.59). Catalysed by 3-hydroxyacyl-[acyl-carrier-protein] dehydratase: 102623523.
Step 28: trans-Hexadec-2-enoyl-[acp] => Hexadecanoyl-[acp]. Hexadecanoyl-[acp] + NAD+ <=> trans-Hexadec-2-enoyl-[acp] + NADH + H+ (R04969, EC 1.3.1.9). Catalysed by enoyl-[acyl-carrier protein] reductase I: 102609936. Alternatively: Hexadecanoyl-[acp] + NADP+ <=> trans-Hexadec-2-enoyl-[acp] + NADPH + H+ (R04970, EC 1.3.1.10, 1.3.1.-). Catalysed by enoyl-[acyl-carrier protein] reductase I: 102609936; mitochondrial enoyl-[acyl-carrier protein] reductase / trans-2-enoyl-CoA reductase: 102609695.

beta-Oxidation (module M00087, complete in this genome):
Step 1: Palmitoyl-CoA => trans-Hexadec-2-enoyl-CoA. Palmitoyl-CoA + FAD <=> trans-Hexadec-2-enoyl-CoA + FADH2 (R01279, EC 1.3.3.6, 1.3.8.7). Catalysed by acyl-CoA oxidase: 102613088, 102613384, 102613688, 102615515, 102619168, 102619982; acyl-CoA dehydrogenase: 102629514, 102629799.
Step 2: trans-Hexadec-2-enoyl-CoA <=> (S)-3-Hydroxyhexadecanoyl-CoA. (S)-3-Hydroxyhexadecanoyl-CoA <=> trans-Hexadec-2-enoyl-CoA + H2O (R04738, EC 4.2.1.17). Catalysed by enoyl-CoA hydratase: 102617029; enoyl-CoA hydratase/3-hydroxyacyl-CoA dehydrogenase: 102609147, 102623634.
Step 3: (S)-3-Hydroxyhexadecanoyl-CoA <=> 3-Oxopalmitoyl-CoA. (S)-3-Hydroxyhexadecanoyl-CoA + NAD+ <=> 3-Oxopalmitoyl-CoA + NADH + H+ (R04737, EC 1.1.1.211, 1.1.1.35). Catalysed by enoyl-CoA hydratase/3-hydroxyacyl-CoA dehydrogenase: 102609147, 102623634.
Step 4: 3-Oxopalmitoyl-CoA <=> Tetradecanoyl-CoA + Acetyl-CoA. Tetradecanoyl-CoA + Acetyl-CoA <=> CoA + 3-Oxopalmitoyl-CoA (R03991, EC 2.3.1.16). Catalysed by acetyl-CoA acyltransferase 1: 102607600, 102627276.
Step 5: Tetradecanoyl-CoA => trans-Tetradec-2-enoyl-CoA. Tetradecanoyl-CoA + FAD <=> trans-Tetradec-2-enoyl-CoA + FADH2 (R03990, EC 1.3.3.6, 1.3.8.7). Catalysed by acyl-CoA oxidase: 102613088, 102613384, 102613688, 102615515, 102619168, 102619982; acyl-CoA dehydrogenase: 102629514, 102629799.
Step 6: trans-Tetradec-2-enoyl-CoA <=> (S)-3-Hydroxytetradecanoyl-CoA. (S)-3-Hydroxytetradecanoyl-CoA <=> trans-Tetradec-2-enoyl-CoA + H2O (R04740, EC 4.2.1.17). Catalysed by enoyl-CoA hydratase: 102617029; enoyl-CoA hydratase/3-hydroxyacyl-CoA dehydrogenase: 102609147, 102623634.
Step 7: (S)-3-Hydroxytetradecanoyl-CoA <=> 3-Oxotetradecanoyl-CoA. (S)-3-Hydroxytetradecanoyl-CoA + NAD+ <=> 3-Oxotetradecanoyl-CoA + NADH (R04739, EC 1.1.1.211, 1.1.1.35). Catalysed by enoyl-CoA hydratase/3-hydroxyacyl-CoA dehydrogenase: 102609147, 102623634.
Step 8: 3-Oxotetradecanoyl-CoA <=> Lauroyl-CoA + Acetyl-CoA. Lauroyl-CoA + Acetyl-CoA <=> CoA + 3-Oxotetradecanoyl-CoA (R03858, EC 2.3.1.16). Catalysed by acetyl-CoA acyltransferase 1: 102607600, 102627276.
Step 9: Lauroyl-CoA => 2-trans-Dodecenoyl-CoA. Lauroyl-CoA + FAD <=> 2-trans-Dodecenoyl-CoA + FADH2 (R03857, EC 1.3.3.6, 1.3.8.7). Catalysed by acyl-CoA oxidase: 102613088, 102613384, 102613688, 102615515, 102619168, 102619982; acyl-CoA dehydrogenase: 102629514, 102629799.
Step 10: 2-trans-Dodecenoyl-CoA <=> (S)-3-Hydroxydodecanoyl-CoA. (S)-3-Hydroxydodecanoyl-CoA <=> 2-trans-Dodecenoyl-CoA + H2O (R04170, EC 4.2.1.17). Catalysed by enoyl-CoA hydratase: 102617029; enoyl-CoA hydratase/3-hydroxyacyl-CoA dehydrogenase: 102609147, 102623634.
Step 11: (S)-3-Hydroxydodecanoyl-CoA <=> 3-Oxododecanoyl-CoA. (S)-3-Hydroxydodecanoyl-CoA + NAD+ <=> 3-Oxododecanoyl-CoA + NADH + H+ (R04741, EC 1.1.1.211, 1.1.1.35). Catalysed by enoyl-CoA hydratase/3-hydroxyacyl-CoA dehydrogenase: 102609147, 102623634.
Step 12: 3-Oxododecanoyl-CoA <=> Decanoyl-CoA + Acetyl-CoA. Decanoyl-CoA + Acetyl-CoA <=> CoA + 3-Oxododecanoyl-CoA (R04742, EC 2.3.1.16). Catalysed by acetyl-CoA acyltransferase 1: 102607600, 102627276.
Step 13: Decanoyl-CoA => trans-Dec-2-enoyl-CoA. Decanoyl-CoA + FAD <=> trans-Dec-2-enoyl-CoA + FADH2 (R04754, EC 1.3.3.6, 1.3.8.7). Catalysed by acyl-CoA oxidase: 102613088, 102613384, 102613688, 102615515, 102619168, 102619982; acyl-CoA dehydrogenase: 102629514, 102629799.
Step 14: trans-Dec-2-enoyl-CoA <=> (S)-Hydroxydecanoyl-CoA. (S)-Hydroxydecanoyl-CoA <=> trans-Dec-2-enoyl-CoA + H2O (R04744, EC 4.2.1.17). Catalysed by enoyl-CoA hydratase: 102617029; enoyl-CoA hydratase/3-hydroxyacyl-CoA dehydrogenase: 102609147, 102623634.
Step 15: (S)-Hydroxydecanoyl-CoA <=> 3-Oxodecanoyl-CoA. (S)-Hydroxydecanoyl-CoA + NAD+ <=> 3-Oxodecanoyl-CoA + NADH + H+ (R04743, EC 1.1.1.211, 1.1.1.35). Catalysed by enoyl-CoA hydratase/3-hydroxyacyl-CoA dehydrogenase: 102609147, 102623634.
Step 16: 3-Oxodecanoyl-CoA <=> Octanoyl-CoA + Acetyl-CoA. Octanoyl-CoA + Acetyl-CoA <=> CoA + 3-Oxodecanoyl-CoA (R03778, EC 2.3.1.16). Catalysed by acetyl-CoA acyltransferase 1: 102607600, 102627276.
Step 17: Octanoyl-CoA => trans-Oct-2-enoyl-CoA. Octanoyl-CoA + FAD <=> trans-Oct-2-enoyl-CoA + FADH2 (R03777, EC 1.3.3.6, 1.3.8.7). Catalysed by acyl-CoA oxidase: 102613088, 102613384, 102613688, 102615515, 102619168, 102619982; acyl-CoA dehydrogenase: 102629514, 102629799.
Step 18: trans-Oct-2-enoyl-CoA <=> (S)-3-Hydroxyoctanoyl-CoA. (S)-3-Hydroxyoctanoyl-CoA <=> trans-Oct-2-enoyl-CoA + H2O (R04746, EC 4.2.1.17). Catalysed by enoyl-CoA hydratase: 102617029; enoyl-CoA hydratase/3-hydroxyacyl-CoA dehydrogenase: 102609147, 102623634.
Step 19: (S)-3-Hydroxyoctanoyl-CoA <=> 3-Oxooctanoyl-CoA. (S)-3-Hydroxyoctanoyl-CoA + NAD+ <=> 3-Oxooctanoyl-CoA + NADH + H+ (R04745, EC 1.1.1.211, 1.1.1.35). Catalysed by enoyl-CoA hydratase/3-hydroxyacyl-CoA dehydrogenase: 102609147, 102623634.
Step 20: 3-Oxooctanoyl-CoA <=> Hexanoyl-CoA + Acetyl-CoA. Hexanoyl-CoA + Acetyl-CoA <=> CoA + 3-Oxooctanoyl-CoA (R04747, EC 2.3.1.16). Catalysed by acetyl-CoA acyltransferase 1: 102607600, 102627276.
Step 21: Hexanoyl-CoA => trans-Hex-2-enoyl-CoA. Hexanoyl-CoA + FAD <=> trans-Hex-2-enoyl-CoA + FADH2 (R04751, EC 1.3.3.6, 1.3.8.7). Catalysed by acyl-CoA oxidase: 102613088, 102613384, 102613688, 102615515, 102619168, 102619982; acyl-CoA dehydrogenase: 102629514, 102629799.
Step 22: trans-Hex-2-enoyl-CoA <=> (S)-Hydroxyhexanoyl-CoA. (S)-Hydroxyhexanoyl-CoA <=> trans-Hex-2-enoyl-CoA + H2O (R04749, EC 4.2.1.17). Catalysed by enoyl-CoA hydratase: 102617029; enoyl-CoA hydratase/3-hydroxyacyl-CoA dehydrogenase: 102609147, 102623634.
Step 23: (S)-Hydroxyhexanoyl-CoA <=> 3-Oxohexanoyl-CoA. (S)-Hydroxyhexanoyl-CoA + NAD+ <=> 3-Oxohexanoyl-CoA + NADH + H+ (R04748, EC 1.1.1.211, 1.1.1.35). Catalysed by enoyl-CoA hydratase/3-hydroxyacyl-CoA dehydrogenase: 102609147, 102623634.
Step 24: 3-Oxohexanoyl-CoA <=> Butanoyl-CoA + Acetyl-CoA. Acetyl-CoA + Butanoyl-CoA <=> CoA + 3-Oxohexanoyl-CoA (R01177, EC 2.3.1.16, 2.3.1.9). Catalysed by acetyl-CoA C-acetyltransferase: 102608468, 102612024; acetyl-CoA acyltransferase 1: 102607600, 102627276.
Step 25: Butanoyl-CoA <=> Crotonoyl-CoA. Butanoyl-CoA + FAD <=> FADH2 + Crotonoyl-CoA (R01175, EC 1.3.3.6, 1.3.8.7). Catalysed by acyl-CoA oxidase: 102613088, 102613384, 102613688, 102615515, 102619168, 102619982; acyl-CoA dehydrogenase: 102629514, 102629799.
Step 26: Crotonoyl-CoA <=> (S)-3-Hydroxybutanoyl-CoA. (S)-3-Hydroxybutanoyl-CoA <=> Crotonoyl-CoA + H2O (R03026, EC 4.2.1.17). Catalysed by enoyl-CoA hydratase: 102617029; enoyl-CoA hydratase/3-hydroxyacyl-CoA dehydrogenase: 102609147, 102623634.
Step 27: (S)-3-Hydroxybutanoyl-CoA <=> Acetoacetyl-CoA. (S)-3-Hydroxybutanoyl-CoA + NAD+ <=> Acetoacetyl-CoA + NADH + H+ (R01975, EC 1.1.1.35). Catalysed by enoyl-CoA hydratase/3-hydroxyacyl-CoA dehydrogenase: 102609147, 102623634.
Step 28: Acetoacetyl-CoA <=> Acetyl-CoA. 2 Acetyl-CoA <=> CoA + Acetoacetyl-CoA (R00238, EC 2.3.1.16, 2.3.1.9). Catalysed by acetyl-CoA C-acetyltransferase: 102608468, 102612024; acetyl-CoA acyltransferase 1: 102607600, 102627276.

Fatty acid biosynthesis, initiation (module M00082, complete in this genome):
Step 1: Acetyl-CoA => Malonyl-CoA. ATP + Acetyl-CoA + HCO3- <=> ADP + Orthophosphate + Malonyl-CoA (R00742, EC 6.4.1.2). Catalysed by acetyl-CoA carboxylase, biotin carboxylase subunit: 102621103; acetyl-CoA carboxylase carboxyl transferase subunit alpha: 102608822; acetyl-CoA carboxylase carboxyl transferase subunit beta: accD (4271214); acetyl-CoA carboxylase biotin carboxyl carrier protein: 102627568, 102628343; acetyl-CoA carboxylase / biotin carboxylase 1: 102618682.
Step 2: Malonyl-CoA => Malonyl-[acyl-carrier protein]. Malonyl-CoA + Acyl-carrier protein <=> CoA + Malonyl-[acyl-carrier protein] (R01626, EC 2.3.1.39). Catalysed by [acyl-carrier-protein] S-malonyltransferase: 102615550.
Step 3: From the substrate of step 1: Acetyl-CoA => Acetyl-[acyl-carrier protein]. Reaction R01624. No gene is listed for this step.
Step 4: Acetyl-[acyl-carrier protein] + Malonyl-[acyl-carrier protein] => Acetoacetyl-[acp]. Reaction R04355 (102612001, 102612906, 102613499, 102621824, 102626302, 102627645, 102630499), as in step 1 of module M00083.
- Alternative to steps 3-4: Acetyl-CoA + Malonyl-[acyl-carrier protein] => Acetoacetyl-[acp]. Acetyl-CoA + Malonyl-[acyl-carrier protein] <=> Acetoacetyl-[acp] + CoA + CO2 (R10707, EC 2.3.1.180). Catalysed by 3-oxoacyl-[acyl-carrier-protein] synthase III: 102620561.

beta-Oxidation, peroxisome, VLCFA (module M00861, partly present):
Step 1: (6Z,9Z,12Z,15Z,18Z,21Z)-Tetracosahexaenoyl-CoA => (2E,6Z,9Z,12Z,15Z,18Z,21Z)-Tetracosaheptaenoyl-CoA. (6Z,9Z,12Z,15Z,18Z,21Z)-Tetracosahexaenoyl-CoA + Oxygen <=> (2E,6Z,9Z,12Z,15Z,18Z,21Z)-Tetracosaheptaenoyl-CoA + Hydrogen peroxide (R07934, EC 1.3.3.6). Catalysed by acyl-CoA oxidase: 102613088, 102613384, 102613688, 102615515, 102619168, 102619982.
Step 2: (2E,6Z,9Z,12Z,15Z,18Z,21Z)-Tetracosaheptaenoyl-CoA => (3R,6Z,9Z,12Z,15Z,18Z,21Z)-3-Hydroxytetracosahexaenoyl-CoA. Reaction R07935. No gene is listed for this step.
Step 3: (3R,6Z,9Z,12Z,15Z,18Z,21Z)-3-Hydroxytetracosahexaenoyl-CoA => (6Z,9Z,12Z,15Z,18Z,21Z)-3-Oxotetracosahexaenoyl-CoA. Reaction R07936. No gene is listed for this step.
Step 4: (6Z,9Z,12Z,15Z,18Z,21Z)-3-Oxotetracosahexaenoyl-CoA => (4Z,7Z,10Z,13Z,16Z,19Z)-Docosahexaenoyl-CoA. (4Z,7Z,10Z,13Z,16Z,19Z)-Docosahexaenoyl-CoA + Acetyl-CoA <=> CoA + (6Z,9Z,12Z,15Z,18Z,21Z)-3-Oxotetracosahexaenoyl-CoA (R07937, EC 2.3.1.16). Catalysed by acetyl-CoA acyltransferase 1: 102607600, 102627276.
Step 5: New starting compound: (6Z,9Z,12Z,15Z,18Z)-Tetracosapentaenoyl-CoA => (2E,6Z,9Z,12Z,15Z,18Z)-Tetracosahexaenoyl-CoA. (6Z,9Z,12Z,15Z,18Z)-Tetracosapentaenoyl-CoA + Oxygen <=> (2E,6Z,9Z,12Z,15Z,18Z)-Tetracosahexaenoyl-CoA + Hydrogen peroxide (R07950, EC 1.3.3.6). Catalysed by acyl-CoA oxidase: 102613088, 102613384, 102613688, 102615515, 102619168, 102619982.
Step 6: (2E,6Z,9Z,12Z,15Z,18Z)-Tetracosahexaenoyl-CoA => (3R,6Z,9Z,12Z,15Z,18Z)-3-Hydroxytetracosapentaenoyl-CoA. Reaction R07951. No gene is listed for this step.
Step 7: (3R,6Z,9Z,12Z,15Z,18Z)-3-Hydroxytetracosapentaenoyl-CoA => (6Z,9Z,12Z,15Z,18Z)-3-Oxotetracosapentaenoyl-CoA. Reaction R07952. No gene is listed for this step.
Step 8: (6Z,9Z,12Z,15Z,18Z)-3-Oxotetracosapentaenoyl-CoA => (4Z,7Z,10Z,13Z,16Z)-Docosapentaenoyl-CoA. (4Z,7Z,10Z,13Z,16Z)-Docosapentaenoyl-CoA + Acetyl-CoA <=> CoA + (6Z,9Z,12Z,15Z,18Z)-3-Oxotetracosapentaenoyl-CoA (R07953, EC 2.3.1.16). Catalysed by acetyl-CoA acyltransferase 1: 102607600, 102627276.

Further reactions:
- trans-Hex-2-enoyl-CoA => Hexanoyl-CoA. trans-Hex-2-enoyl-CoA + NADPH + H+ <=> Hexanoyl-CoA + NADP+ (R06985, EC 1.3.1.38). Catalysed by mitochondrial enoyl-[acyl-carrier protein] reductase / trans-2-enoyl-CoA reductase: 102609695.
- trans-Oct-2-enoyl-CoA => Octanoyl-CoA. Octanoyl-CoA + NADP+ <=> trans-Oct-2-enoyl-CoA + NADPH + H+ (R03776, EC 1.3.1.38). Catalysed by mitochondrial enoyl-[acyl-carrier protein] reductase / trans-2-enoyl-CoA reductase: 102609695.
- trans-Dec-2-enoyl-CoA => Decanoyl-CoA. Decanoyl-CoA + NADP+ <=> trans-Dec-2-enoyl-CoA + NADPH + H+ (R04753, EC 1.3.1.38). Catalysed by mitochondrial enoyl-[acyl-carrier protein] reductase / trans-2-enoyl-CoA reductase: 102609695.
- 2-trans-Dodecenoyl-CoA => Lauroyl-CoA. Lauroyl-CoA + NADP+ <=> 2-trans-Dodecenoyl-CoA + NADPH + H+ (R03856, EC 1.3.1.38). Catalysed by mitochondrial enoyl-[acyl-carrier protein] reductase / trans-2-enoyl-CoA reductase: 102609695.
- trans-Tetradec-2-enoyl-CoA => Tetradecanoyl-CoA. Tetradecanoyl-CoA + NADP+ <=> trans-Tetradec-2-enoyl-CoA + NADPH + H+ (R03989, EC 1.3.1.38). Catalysed by mitochondrial enoyl-[acyl-carrier protein] reductase / trans-2-enoyl-CoA reductase: 102609695.
- trans-Hexadec-2-enoyl-CoA => Palmitoyl-CoA. Palmitoyl-CoA + NADP+ <=> trans-Hexadec-2-enoyl-CoA + NADPH + H+ (R01278, EC 1.3.1.38). Catalysed by mitochondrial enoyl-[acyl-carrier protein] reductase / trans-2-enoyl-CoA reductase: 102609695.
- Hexadecanoic acid => Palmitoyl-CoA. ATP + Hexadecanoic acid + CoA <=> AMP + Palmitoyl-CoA + Diphosphate (R01280, EC 6.2.1.3). Catalysed by long-chain-fatty-acid---CoA ligase: 102610650, 102611380, 102613044, 102614637, 102614799, 102619080, 102619759, 102628813.
- Hexadecanoyl-[acp] => Hexadecanoic acid. Hexadecanoyl-[acp] + H2O <=> Acyl-carrier protein + Hexadecanoic acid (R01706, EC 3.1.2.14). Catalysed by fatty acyl-ACP thioesterase B: FATB (102577983), 102623135.
- Hexadecanoyl-[acp] => 3-Oxostearoyl-[acp]. Hexadecanoyl-[acp] + Malonyl-[acyl-carrier protein] <=> 3-Oxostearoyl-[acp] + Acyl-carrier protein + CO2 (R07762, EC 2.3.1.179). Catalysed by 3-oxoacyl-[acyl-carrier-protein] synthase II: 102612001, 102612906, 102613499, 102621824, 102626302, 102627645, 102630499.
- 3-Oxostearoyl-[acp] => (3R)-3-Hydroxyoctadecanoyl-[acyl-carrier protein]. 3-Oxostearoyl-[acp] + NADPH + H+ <=> (3R)-3-Hydroxyoctadecanoyl-[acyl-carrier protein] + NADP+ (R07763, EC 1.1.1.100). Catalysed by 3-oxoacyl-[acyl-carrier protein] reductase: 102615814, 102616110, 102617700.
- (3R)-3-Hydroxyoctadecanoyl-[acyl-carrier protein] => (2E)-Octadecenoyl-[acp]. (3R)-3-Hydroxyoctadecanoyl-[acyl-carrier protein] <=> (2E)-Octadecenoyl-[acp] + H2O (R07764, EC 2.3.1.-, 4.2.1.-). Catalysed by 3-hydroxyacyl-[acyl-carrier-protein] dehydratase: 102623523.
- (2E)-Octadecenoyl-[acp] => Octadecanoyl-[acyl-carrier protein]. (2E)-Octadecenoyl-[acp] + NADH + H+ <=> Octadecanoyl-[acyl-carrier protein] + NAD+ (R07765, EC 1.3.1.9). Catalysed by enoyl-[acyl-carrier protein] reductase I: 102609936.
- Links Octadecanoyl-[acyl-carrier protein] and Oleoyl-[acyl-carrier protein]. Octadecanoyl-[acyl-carrier protein] + 2 Reduced ferredoxin + Oxygen + 2 H+ <=> Oleoyl-[acyl-carrier protein] + 2 Oxidized ferredoxin + 2 H2O (R03370, EC 1.14.19.2). Catalysed by acyl-[acyl-carrier protein] desaturase: 102609460, 102609735, 102618601, 102618674, 102619477, 102626031.
- Palmitoyl-CoA => Hexadecanoic acid. Palmitoyl-CoA + H2O <=> CoA + Hexadecanoic acid (R01274, EC 3.1.2.22). Catalysed by palmitoyl-protein thioesterase: 102616100, 102630175.
- 3-Oxostearoyl-CoA => 3-Hydroxyoctadecanoyl-CoA. 3-Oxostearoyl-CoA + NADPH + H+ <=> 3-Hydroxyoctadecanoyl-CoA + NADP+ (R07759, EC 1.1.1.330). Catalysed by 17beta-estradiol 17-dehydrogenase / very-long-chain 3-oxoacyl-CoA reductase: 102607263, 102621211.
- 3-Hydroxyoctadecanoyl-CoA => (2E)-Octadecenoyl-CoA. 3-Hydroxyoctadecanoyl-CoA <=> (2E)-Octadecenoyl-CoA + H2O (R07760, EC 4.2.1.134). Catalysed by very-long-chain (3R)-3-hydroxyacyl-CoA dehydratase: 102610324, 102621321.
- (2E)-Octadecenoyl-CoA => Stearoyl-CoA. (2E)-Octadecenoyl-CoA + NADPH + H+ <=> Stearoyl-CoA + NADP+ (R07761, EC 1.3.1.93). Catalysed by very-long-chain enoyl-CoA reductase: 102619239.
- Links Oleoyl-CoA and Linoleoyl-CoA. Oleoyl-CoA + 2 Ferrocytochrome b5 + Oxygen + 2 H+ <=> Linoleoyl-CoA + 2 Ferricytochrome b5 + 2 H2O (R11043, EC 1.14.19.6). Catalysed by omega-6 fatty acid desaturase / acyl-lipid omega-6 desaturase (Delta-12 desaturase): 102611163, 102627239.
- Malonate => Malonyl-CoA. ATP + Malonate + CoA <=> AMP + Diphosphate + Malonyl-CoA (R12300, EC 6.2.1.76, 6.2.1.-). Catalysed by malonyl-CoA/methylmalonyl-CoA synthetase: 102619243.

Modules complete in this genome:
- beta-Oxidation, acyl-CoA synthesis (M00086)
- Fatty acid elongation in endoplasmic reticulum (M00415)
- Fatty acid biosynthesis, initiation (M00082)
- Fatty acid biosynthesis, elongation (M00083)
- beta-Oxidation (M00087)
